# Carbon metabolism - Amycolatopsis cynarae
KEGG pathway acyn01200
Organism: Amycolatopsis cynarae (Prokaryotes > Bacteria > Actinomycetota > Amycolatopsis)
Projected from a reference pathway through KEGG orthologs, so not all of it need apply to this organism.
Only part of this genome's gene assignments is listed here.
Class: Pathway map

[Glycolysis (Embden-Meyerhof pathway), glucose => pyruvate (module M00001, complete in this genome)]
1) alpha-D-Glucose => alpha-D-Glucose 6-phosphate. Reaction R01786 or R02189 or R09085.
2) alpha-D-Glucose 6-phosphate <=> D-Fructose 6-phosphate. Reaction R13199.
3) D-Fructose 6-phosphate => D-Fructose 1,6-bisphosphate. ATP + D-Fructose 6-phosphate <=> ADP + D-Fructose 1,6-bisphosphate (R00756, EC 2.7.1.11). Catalysed by ATP-dependent phosphofructokinase / diphosphate-dependent phosphofructokinase: ORV05_06975.
4) D-Fructose 1,6-bisphosphate <=> Glycerone phosphate + D-Glyceraldehyde 3-phosphate (R01068, EC 4.1.2.13). Catalysed by fructose-bisphosphate aldolase, class II: fbaA (ORV05_33795).
5) Glycerone phosphate <=> D-Glyceraldehyde 3-phosphate. D-Glyceraldehyde 3-phosphate <=> Glycerone phosphate (R01015, EC 5.3.1.1). Catalysed by triosephosphate isomerase (TIM): tpiA (ORV05_18635).
6) D-Glyceraldehyde 3-phosphate <=> 3-Phospho-D-glyceroyl phosphate. D-Glyceraldehyde 3-phosphate + Orthophosphate + NAD+ <=> 3-Phospho-D-glyceroyl phosphate + NADH + H+ (R01061, EC 1.2.1.12). Catalysed by glyceraldehyde 3-phosphate dehydrogenase (phosphorylating): gap (ORV05_14610), gap (ORV05_18645).
7) 3-Phospho-D-glyceroyl phosphate <=> 3-Phospho-D-glycerate. Reaction R01512.
8) 3-Phospho-D-glycerate <=> 2-Phospho-D-glycerate. Reaction R01518.
9) 2-Phospho-D-glycerate <=> Phosphoenolpyruvate. 2-Phospho-D-glycerate <=> Phosphoenolpyruvate + H2O (R00658, EC 4.2.1.11). Catalysed by enolase 1/2/3: eno (ORV05_01955).
10) Phosphoenolpyruvate => Pyruvate. ATP + Pyruvate <=> ADP + Phosphoenolpyruvate (R00200, EC 2.7.1.40). Catalysed by pyruvate kinase: pyk (ORV05_07005).

[Pentose phosphate pathway, oxidative phase, glucose-6P => ribulose-5P (module M00006, complete in this genome)]
1) beta-D-Glucose 6-phosphate => D-Glucono-1,5-lactone 6-phosphate. beta-D-Glucose 6-phosphate + NADP+ <=> D-Glucono-1,5-lactone 6-phosphate + NADPH + H+ (R02736, EC 1.1.1.363, 1.1.1.49). Catalysed by glucose-6-phosphate 1-dehydrogenase: zwf (ORV05_08870), zwf (ORV05_18605). Alternatively: beta-D-Glucose 6-phosphate + NAD+ <=> D-Glucono-1,5-lactone 6-phosphate + NADH + H+ (R10907, EC 1.1.1.363). Catalysed by glucose-6-phosphate 1-dehydrogenase: zwf.
2) D-Glucono-1,5-lactone 6-phosphate => 6-Phospho-D-gluconate. D-Glucono-1,5-lactone 6-phosphate + H2O <=> 6-Phospho-D-gluconate (R02035, EC 3.1.1.31). Catalysed by 6-phosphogluconolactonase: pgl (ORV05_18615).
3) 6-Phospho-D-gluconate => D-Ribulose 5-phosphate. 6-Phospho-D-gluconate + NADP+ <=> D-Ribulose 5-phosphate + CO2 + NADPH + H+ (R01528, EC 1.1.1.44). Catalysed by 6-phosphogluconate dehydrogenase: gnd (ORV05_32830), gndA (ORV05_34995). Alternatively: 6-Phospho-D-gluconate + NAD+ <=> D-Ribulose 5-phosphate + CO2 + NADH + H+ (R10221, EC 1.1.1.343). Catalysed by 6-phosphogluconate dehydrogenase: gnd, gndA.

[Glycine cleavage system (module M00621, complete in this genome)]
1) Glycine + Lipoylprotein <=> [Protein]-S8-aminomethyldihydrolipoyllysine + CO2 (R03425, EC 1.4.4.2). Catalysed by glycine cleavage system P protein (glycine dehydrogenase): gcvP (ORV05_04480).
2) [Protein]-S8-aminomethyldihydrolipoyllysine + Tetrahydrofolate <=> Dihydrolipoylprotein + 5,10-Methylenetetrahydrofolate + Ammonia (R04125, EC 2.1.2.10). Catalysed by glycine cleavage system T protein (aminomethyltransferase): gcvT (ORV05_04485).
3) Dihydrolipoylprotein => Lipoylprotein. Dihydrolipoylprotein + NAD+ <=> Lipoylprotein + NADH + H+ (R03815, EC 1.8.1.4). Catalysed by dihydrolipoyl dehydrogenase: lpdA (ORV05_04650), lpdA (ORV05_05560).
4) From the substrate of step 2: Glycine + Tetrahydrofolate => Ammonia + 5,10-Methylenetetrahydrofolate. Glycine + Tetrahydrofolate + NAD+ <=> 5,10-Methylenetetrahydrofolate + Ammonia + CO2 + NADH + H+ (R01221, EC 1.4.1.27). Catalysed by glycine cleavage system P protein (glycine dehydrogenase): gcvP; dihydrolipoyl dehydrogenase: lpdA; glycine cleavage system T protein (aminomethyltransferase): gcvT; glycine cleavage system H protein: gcvH (ORV05_20365).

[Serine biosynthesis, glycerate-3P => serine (module M00020, complete in this genome)]
1) 3-Phospho-D-glycerate => 3-Phosphonooxypyruvate. 3-Phospho-D-glycerate + NAD+ <=> 3-Phosphonooxypyruvate + NADH + H+ (R01513, EC 1.1.1.95). Catalysed by D-3-phosphoglycerate dehydrogenase / 2-oxoglutarate reductase: serA (ORV05_25655).
2) 3-Phosphonooxypyruvate => O-Phospho-L-serine. O-Phospho-L-serine + 2-Oxoglutarate <=> 3-Phosphonooxypyruvate + L-Glutamate (R04173, EC 2.6.1.52). Catalysed by phosphoserine aminotransferase: serC (ORV05_00370).
3) O-Phospho-L-serine => L-Serine. O-Phospho-L-serine + H2O <=> L-Serine + Orthophosphate (R00582, EC 3.1.3.3). Catalysed by phosphoserine phosphatase: serB (ORV05_26170).

[Glyoxylate cycle (module M00012, complete in this genome)]
1) Acetyl-CoA + Oxaloacetate <=> Citrate. Citrate + CoA <=> Acetyl-CoA + H2O + Oxaloacetate (R00351, EC 2.3.3.1). Catalysed by citrate synthase: ORV05_00525.
2) Citrate => cis-Aconitate. Citrate <=> cis-Aconitate + H2O (R01325, EC 4.2.1.3). Catalysed by aconitate hydratase A / 2-methylisocitrate dehydratase: acnA (ORV05_08635), acnA (ORV05_20255).
3) cis-Aconitate => Isocitrate. Isocitrate <=> cis-Aconitate + H2O (R01900, EC 4.2.1.3). Catalysed by aconitate hydratase A / 2-methylisocitrate dehydratase: acnA.
4) Isocitrate => Glyoxylate. Isocitrate <=> Succinate + Glyoxylate (R00479, EC 4.1.3.1). Catalysed by isocitrate/methylisocitrate lyase: aceA (ORV05_25935).
5) Acetyl-CoA + Glyoxylate <=> (S)-Malate. (S)-Malate + CoA <=> Acetyl-CoA + H2O + Glyoxylate (R00472, EC 2.3.3.9). Catalysed by malate synthase: aceB (ORV05_25120), aceB (ORV05_25930).
6) (S)-Malate <=> Oxaloacetate. Reaction R00342.

[Pentose phosphate pathway (Pentose phosphate cycle) (module M00004, partly present)]
1) beta-D-Glucose 6-phosphate => D-Glucono-1,5-lactone 6-phosphate. Reaction R02736 (zwf), as in step 1 of module M00006. Alternatively: Reaction R10907 (zwf), as in step 1 of module M00006.
2) D-Glucono-1,5-lactone 6-phosphate => 6-Phospho-D-gluconate. Reaction R02035 (pgl), as in step 2 of module M00006.
3) 6-Phospho-D-gluconate => D-Ribulose 5-phosphate. Reaction R01528 (gnd, gndA), as in step 3 of module M00006. Alternatively: Reaction R10221 (gnd, gndA), as in step 3 of module M00006.
4) D-Ribulose 5-phosphate <=> D-Xylulose 5-phosphate (R01529, EC 5.1.3.1). Catalysed by ribulose-phosphate 3-epimerase: rpe (ORV05_18770).
5) From the product of step 3: D-Ribulose 5-phosphate <=> D-Ribose 5-phosphate. Reaction R01056.
6) D-Ribose 5-phosphate + D-Xylulose 5-phosphate <=> Sedoheptulose 7-phosphate + D-Glyceraldehyde 3-phosphate. Reaction R01641.
7) Sedoheptulose 7-phosphate + D-Glyceraldehyde 3-phosphate <=> D-Erythrose 4-phosphate + D-Fructose 6-phosphate (R08575, EC 2.2.1.2). Catalysed by transaldolase: tal (ORV05_18595).
8) D-Erythrose 4-phosphate + D-Xylulose 5-phosphate <=> D-Fructose 6-phosphate + D-Glyceraldehyde 3-phosphate. Reaction R01067.
9) D-Fructose 6-phosphate <=> alpha-D-Glucose 6-phosphate. Reaction R13199.
10) alpha-D-Glucose 6-phosphate => beta-D-Glucose 6-phosphate. Reaction R02739.

[Reductive pentose phosphate cycle (Calvin cycle) (module M00165, partly present)]
1) CO2 + D-Ribulose 1,5-bisphosphate => 3-Phospho-D-glycerate. Reaction R00024.
2) 3-Phospho-D-glycerate <=> 3-Phospho-D-glyceroyl phosphate. Reaction R01512.
3) 3-Phospho-D-glyceroyl phosphate <=> D-Glyceraldehyde 3-phosphate. Reaction R01061 (gap), as in step 6 of module M00001.
4) D-Glyceraldehyde 3-phosphate <=> Glycerone phosphate. Reaction R01015 (tpiA), as in step 5 of module M00001.
5) D-Glyceraldehyde 3-phosphate + Glycerone phosphate <=> D-Fructose 1,6-bisphosphate. Reaction R01068 (fbaA), as in step 4 of module M00001.
6) D-Fructose 1,6-bisphosphate => D-Fructose 6-phosphate. D-Fructose 1,6-bisphosphate + H2O <=> D-Fructose 6-phosphate + Orthophosphate (R00762, EC 3.1.3.11). Catalysed by fructose-1,6-bisphosphatase II: glpX (ORV05_02445).
7) D-Fructose 6-phosphate + D-Glyceraldehyde 3-phosphate <=> D-Erythrose 4-phosphate + D-Xylulose 5-phosphate. Reaction R01067.
8) D-Erythrose 4-phosphate + Glycerone phosphate => Sedoheptulose 1,7-bisphosphate. Sedoheptulose 1,7-bisphosphate <=> Glycerone phosphate + D-Erythrose 4-phosphate (R01829, EC 4.1.2.13). Catalysed by fructose-bisphosphate aldolase, class II: fbaA.
9) From the product of step 7: D-Erythrose 4-phosphate + D-Fructose 6-phosphate <=> Sedoheptulose 7-phosphate + D-Glyceraldehyde 3-phosphate. Reaction R08575 (tal), as in step 7 of module M00004.
10) From the product of step 8: Sedoheptulose 1,7-bisphosphate => Sedoheptulose 7-phosphate. Reaction R01845.
11) Sedoheptulose 7-phosphate + D-Glyceraldehyde 3-phosphate <=> D-Ribose 5-phosphate + D-Xylulose 5-phosphate. Reaction R01641.
12) D-Ribose 5-phosphate <=> D-Ribulose 5-phosphate. Reaction R01056.
13) From the product of step 11: D-Xylulose 5-phosphate <=> D-Ribulose 5-phosphate. Reaction R01529 (rpe), as in step 4 of module M00004.
14) D-Ribulose 5-phosphate => D-Ribulose 1,5-bisphosphate. Reaction R01523.

[Propanoyl-CoA metabolism, propanoyl-CoA => succinyl-CoA (module M00741, partly present)]
1) Propanoyl-CoA => (S)-Methylmalonyl-CoA. Reaction R01859.
2) (S)-Methylmalonyl-CoA => (R)-Methylmalonyl-CoA. (R)-Methylmalonyl-CoA <=> (S)-Methylmalonyl-CoA (R02765, EC 5.1.99.1). Catalysed by methylmalonyl-CoA/ethylmalonyl-CoA epimerase: mce (ORV05_03785).
3) (R)-Methylmalonyl-CoA <=> Succinyl-CoA (R00833, EC 5.4.99.2). Catalysed by methylmalonyl-CoA mutase: scpA (ORV05_29255), mutA (ORV05_29260).

[Further reactions]
* 3-Hydroxypropionyl-CoA => Propenoyl-CoA. 3-Hydroxypropionyl-CoA <=> Propenoyl-CoA + H2O (R03045, EC 4.2.1.17). Catalysed by 3-hydroxyacyl-CoA dehydrogenase / enoyl-CoA hydratase / 3-hydroxybutyryl-CoA epimerase: ORV05_03195.
* Succinate <=> Fumarate. Quinone + Succinate <=> Hydroquinone + Fumarate (R02164, EC 1.3.5.1). Catalysed by succinate dehydrogenase flavoprotein subunit: sdhA (ORV05_29495); succinate dehydrogenase iron-sulfur subunit: ORV05_29500; succinate dehydrogenase cytochrome b subunit: sdhC (ORV05_29485).
* Crotonoyl-CoA <=> (S)-3-Hydroxybutanoyl-CoA. (S)-3-Hydroxybutanoyl-CoA <=> Crotonoyl-CoA + H2O (R03026, EC 4.2.1.17). Catalysed by 3-hydroxyacyl-CoA dehydrogenase / enoyl-CoA hydratase / 3-hydroxybutyryl-CoA epimerase: ORV05_03195.
* (S)-3-Hydroxybutanoyl-CoA <=> Acetoacetyl-CoA. (S)-3-Hydroxybutanoyl-CoA + NAD+ <=> Acetoacetyl-CoA + NADH + H+ (R01975, EC 1.1.1.35). Catalysed by 3-hydroxyacyl-CoA dehydrogenase / enoyl-CoA hydratase / 3-hydroxybutyryl-CoA epimerase: ORV05_03195.
* Acetoacetyl-CoA <=> Acetyl-CoA. 2 Acetyl-CoA <=> CoA + Acetoacetyl-CoA (R00238, EC 2.3.1.9). Catalysed by acetyl-CoA C-acetyltransferase: ORV05_03190, ORV05_07385, ORV05_21315.
* Acetyl-CoA <=> Pyruvate. 2 Reduced ferredoxin + Acetyl-CoA + CO2 + 2 H+ <=> 2 Oxidized ferredoxin + Pyruvate + CoA (R01196, EC 1.2.7.1, 1.2.7.11). Catalysed by pyruvate ferredoxin oxidoreductase beta subunit: ORV05_27115; pyruvate ferredoxin oxidoreductase gamma subunit: ORV05_27105; 2-oxoglutarate/2-oxoacid ferredoxin oxidoreductase subunit beta: ORV05_30565.
* Pyruvate => Phosphoenolpyruvate. ATP + Pyruvate + H2O <=> AMP + Phosphoenolpyruvate + Orthophosphate (R00199, EC 2.7.9.2). Catalysed by pyruvate, water dikinase: ppsA (ORV05_19825).
* Succinate <=> Succinyl-CoA. ATP + Succinate + CoA <=> ADP + Orthophosphate + Succinyl-CoA (R00405, EC 6.2.1.5). Catalysed by succinyl-CoA synthetase alpha subunit: sucD (ORV05_29735); succinyl-CoA synthetase beta subunit: sucC (ORV05_29740).
* (2S)-Ethylmalonyl-CoA <=> (2R)-Ethylmalonyl-CoA (R09979, EC 5.1.99.1). Catalysed by methylmalonyl-CoA/ethylmalonyl-CoA epimerase: mce.
* Pyruvate => Phosphoenolpyruvate. ATP + Pyruvate + Orthophosphate <=> AMP + Phosphoenolpyruvate + Diphosphate (R00206, EC 2.7.9.1). Catalysed by pyruvate, orthophosphate dikinase: ORV05_25580.
* Succinyl-CoA <=> 2-Oxoglutarate. 2 Reduced ferredoxin + Succinyl-CoA + CO2 + 2 H+ <=> 2 Oxidized ferredoxin + 2-Oxoglutarate + CoA (R01197, EC 1.2.7.11, 1.2.7.3). Catalysed by 2-oxoglutarate/2-oxoacid ferredoxin oxidoreductase subunit beta: ORV05_30565.
* Hydrogen peroxide => Oxygen. 2 Hydrogen peroxide <=> Oxygen + 2 H2O (R00009, EC 1.11.1.6). Catalysed by catalase: ORV05_20820.
* Glycine => L-Serine. 5,10-Methylenetetrahydrofolate + Glycine + H2O <=> Tetrahydrofolate + L-Serine (R00945, EC 2.1.2.1). Catalysed by glycine hydroxymethyltransferase: ORV05_35530.
* Acetate => Acetyl-CoA. ATP + Acetate + CoA <=> AMP + Diphosphate + Acetyl-CoA (R00235, EC 6.2.1.1). Catalysed by acetyl-CoA synthetase: ORV05_11635.
* 3-Oxopropanoate => Acetyl-CoA. 3-Oxopropanoate + CoA + NAD+ <=> Acetyl-CoA + CO2 + NADH + H+ (R00705, EC 1.2.1.18, 1.2.1.27). Catalysed by malonate-semialdehyde dehydrogenase (acetylating) / methylmalonate-semialdehyde dehydrogenase: ORV05_23915.
* 3-Oxopropanoate => Acetyl-CoA. 3-Oxopropanoate + CoA + NADP+ <=> Acetyl-CoA + CO2 + NADPH + H+ (R00706, EC 1.2.1.18). Catalysed by malonate-semialdehyde dehydrogenase (acetylating) / methylmalonate-semialdehyde dehydrogenase: ORV05_23915.
* 6-Phospho-D-gluconate => 2-Dehydro-3-deoxy-6-phospho-D-gluconate. 6-Phospho-D-gluconate <=> 2-Dehydro-3-deoxy-6-phospho-D-gluconate + H2O (R02036, EC 4.2.1.12). Catalysed by phosphogluconate dehydratase: edd (ORV05_06245).
* Citrate <=> Isocitrate (R01324, EC 4.2.1.3). Catalysed by aconitate hydratase A / 2-methylisocitrate dehydratase: acnA.
* L-Glutamate => L-threo-3-Methylaspartate. L-threo-3-Methylaspartate <=> L-Glutamate (R00262, EC 5.4.99.1). Catalysed by methylaspartate mutase epsilon subunit: ORV05_09280.
* (Z)-But-2-ene-1,2,3-tricarboxylate <=> (2S,3R)-3-Hydroxybutane-1,2,3-tricarboxylate. (2S,3R)-3-Hydroxybutane-1,2,3-tricarboxylate <=> (Z)-But-2-ene-1,2,3-tricarboxylate + H2O (R04425, EC 4.2.1.99). Catalysed by aconitate hydratase A / 2-methylisocitrate dehydratase: acnA.
* Pyruvate => Acetyl-CoA. Pyruvate + CoA + NAD+ <=> Acetyl-CoA + CO2 + NADH + H+ (R00209, EC 1.2.1.104). Catalysed by pyruvate dehydrogenase E1 component subunit alpha: pdhA (ORV05_08855), pdhA (ORV05_14405); pyruvate dehydrogenase E1 component subunit beta: ORV05_14400; pyruvate dehydrogenase E1 component: aceE (ORV05_05305); dihydrolipoyl dehydrogenase: lpdA.
* Crotonoyl-CoA => Butanoyl-CoA. Butanoyl-CoA + NADP+ <=> Crotonoyl-CoA + NADPH + H+ (R09738, EC 1.3.1.86). Catalysed by crotonyl-CoA reductase: ccrA (ORV05_03775).
* 2-Oxoglutarate => Succinyl-CoA. 2-Oxoglutarate + CoA + NAD+ <=> Succinyl-CoA + CO2 + NADH + H+ (R08549, EC 1.2.1.105). Catalysed by dihydrolipoyl dehydrogenase: lpdA.
* L-Serine => Ammonia + Pyruvate. L-Serine <=> Pyruvate + Ammonia (R00220, EC 4.3.1.19). Catalysed by threonine dehydratase: ilvA (ORV05_02300).
* Formate => CO2. Formate + NAD+ <=> H+ + CO2 + NADH (R00519, EC 1.17.1.9). Catalysed by formate dehydrogenase major subunit: ORV05_17930; formate dehydrogenase iron-sulfur subunit: ORV05_23475.
* D-Gluconic acid => 6-Phospho-D-gluconate. ATP + D-Gluconic acid <=> ADP + 6-Phospho-D-gluconate (R01737, EC 2.7.1.12). Catalysed by gluconokinase: ORV05_28295.
* Formaldehyde => Formate. Formaldehyde + NAD+ + H2O <=> Formate + NADH + H+ (R00604, EC 1.2.1.46). Catalysed by glutathione-independent formaldehyde dehydrogenase: fdhA (ORV05_17145).

[Modules complete in this genome]
* Serine biosynthesis, glycerate-3P => serine (M00020)
* Citrate cycle, first carbon oxidation, oxaloacetate => 2-oxoglutarate (M00010)
* Citrate cycle, second carbon oxidation, 2-oxoglutarate => oxaloacetate (M00011)
* Glyoxylate cycle (M00012)
* Glycolysis, core module involving three-carbon compounds (M00002)
* Pentose phosphate pathway, oxidative phase, glucose-6P => ribulose-5P (M00006)
* Glycolysis (Embden-Meyerhof pathway), glucose => pyruvate (M00001)
* Pentose phosphate pathway, non-oxidative phase, fructose-6P => ribose-5P (M00007)
* Entner-Doudoroff pathway, glucose-6P => glyceraldehyde-3P + pyruvate (M00008)
* Glycine cleavage system (M00621)
